Cell Envelope Biosynthesis in Corynebacterium glutamicum ATCC 13032
Subsystem of iCW773_gpr_uniprot (tibbdc/ecCGL1), a genome-scale metabolic model of Corynebacterium glutamicum ATCC 13032. It holds 106 reactions and 38 genes.
The model file names no subsystems; reactions are grouped by the subsystem or pathway that their identifiers have in BiGG, VMH, KEGG or MetaCyc, so a group may be only a fragment of its pathway.

- Acetoacetyl-ACP + H+ + NADPH ⇌ (3R)-3-Hydroxyacyl-[acyl-carrier protein] + NADP+ in the cytosol. 3-oxoacyl-[acyl-carrier-protein] reductase (n-C4:0) (EC 1.1.1.100), encoded by CGL_RS01500 and CGL_RS03705.
- (3R)-3-Hydroxyacyl-[acyl-carrier protein] → But-2-enoyl-[acyl-carrier protein] + H2O in the cytosol. 3-hydroxyacyl-[acyl-carrier-protein] dehydratase (n-C4:0) (EC 4.2.1.58), encoded by CGL_RS01515.
- But-2-enoyl-[acyl-carrier protein] + H+ + NADH → Butyryl-ACP (n-C4:0ACP) + NAD+ in the cytosol. enoyl-[acyl-carrier-protein] reductase (NADH) (n-C4:0) (EC 1.3.1.9), encoded by CGL_RS03590.
- Butyryl-ACP (n-C4:0ACP) + H+ + Malonyl-[acyl-carrier protein] → 3-Oxohexanoyl-[acyl-carrier protein] + acyl carrier protein + CO2 in the cytosol. 3-oxoacyl-[acyl-carrier-protein] synthase (n-C6:0) (EC 2.3.1.41), encoded by acpS or CGL_RS13375 or Cgl2872.
- 3-Oxohexanoyl-[acyl-carrier protein] + H+ + NADPH ⇌ (R)-3-Hydroxyhexanoyl-[acyl-carrier protein] + NADP+ in the cytosol. 3-oxoacyl-[acyl-carrier-protein] reductase (n-C6:0) (EC 1.1.1.100), encoded by CGL_RS01500 and CGL_RS03705.
- (R)-3-Hydroxyhexanoyl-[acyl-carrier protein] → H2O + trans-Hex-2-enoyl-[acyl-carrier protein] in the cytosol. 3-hydroxyacyl-[acyl-carrier-protein] dehydratase (n-C6:0) (EC 2.3.1.85), encoded by CGL_RS01515.
- H+ + NADH + trans-Hex-2-enoyl-[acyl-carrier protein] → Hexanoyl-ACP (n-C6:0ACP) + NAD+ in the cytosol. enoyl-[acyl-carrier-protein] reductase (NADH) (n-C6:0) (EC 1.3.1.9), encoded by CGL_RS03590.
- H+ + Hexanoyl-ACP (n-C6:0ACP) + Malonyl-[acyl-carrier protein] → 3-Oxooctanoyl-[acyl-carrier protein] + acyl carrier protein + CO2 in the cytosol. 3-oxoacyl-[acyl-carrier-protein] synthase (n-C8:0) (EC 2.3.1.86), encoded by acpS or CGL_RS13375 or Cgl2872.
- 3-Oxooctanoyl-[acyl-carrier protein] + H+ + NADPH ⇌ (R)-3-Hydroxyoctanoyl-[acyl-carrier protein] + NADP+ in the cytosol. 3-oxoacyl-[acyl-carrier-protein] reductase (n-C8:0) (EC 1.1.1.100), encoded by CGL_RS01500 and CGL_RS03705.
- (R)-3-Hydroxyoctanoyl-[acyl-carrier protein] → H2O + trans-Oct-2-enoyl-[acyl-carrier protein] in the cytosol. 3-hydroxyacyl-[acyl-carrier-protein] dehydratase (n-C8:0) (EC 2.3.1.85), encoded by CGL_RS01515.
- H+ + NADH + trans-Oct-2-enoyl-[acyl-carrier protein] → NAD+ + Octanoyl-ACP (n-C8:0ACP) in the cytosol. enoyl-[acyl-carrier-protein] reductase (NADH) (n-C8:0) (EC 1.3.1.9), encoded by CGL_RS03590.
- H+ + Malonyl-[acyl-carrier protein] + Octanoyl-ACP (n-C8:0ACP) → 3-Oxodecanoyl-[acyl-carrier protein] + acyl carrier protein + CO2 in the cytosol. 3-oxoacyl-[acyl-carrier-protein] synthase (n-C10:0) (EC 2.3.1.41), encoded by acpS or CGL_RS13375 or Cgl2872.
- 3-Oxodecanoyl-[acyl-carrier protein] + H+ + NADPH ⇌ (R)-3-Hydroxydecanoyl-[acyl-carrier protein] + NADP+ in the cytosol. 3-oxoacyl-[acyl-carrier-protein] reductase (n-C10:0) (EC 1.1.1.100), encoded by CGL_RS01500 and CGL_RS03705.
- (R)-3-Hydroxydecanoyl-[acyl-carrier protein] → H2O + trans-Dec-2-enoyl-[acyl-carrier protein] in the cytosol. 3-hydroxyacyl-[acyl-carrier-protein] dehydratase (n-C10:0) (EC 2.3.1.85), encoded by CGL_RS01515.
- H+ + NADH + trans-Dec-2-enoyl-[acyl-carrier protein] → Decanoyl-ACP (n-C10:0ACP) + NAD+ in the cytosol. enoyl-[acyl-carrier-protein] reductase (NADH) (n-C10:0) (EC 1.3.1.9), encoded by CGL_RS03590.
- Decanoyl-ACP (n-C10:0ACP) + H+ + Malonyl-[acyl-carrier protein] → 3-Oxododecanoyl-[acyl-carrier protein] + acyl carrier protein + CO2 in the cytosol. 3-oxoacyl-[acyl-carrier-protein] synthase (n-C12:0) (EC 2.3.1.41), encoded by acpS or CGL_RS13375 or Cgl2872.
- 3-Oxododecanoyl-[acyl-carrier protein] + H+ + NADPH ⇌ (R)-3-Hydroxydodecanoyl-[acyl-carrier protein] + NADP+ in the cytosol. 3-oxoacyl-[acyl-carrier-protein] reductase (n-C12:0) (EC 1.1.1.100), encoded by CGL_RS01500 and CGL_RS03705.
- (R)-3-Hydroxydodecanoyl-[acyl-carrier protein] → H2O + trans-Dodec-2-enoyl-[acyl-carrier protein] in the cytosol. 3-hydroxyacyl-[acyl-carrier-protein] dehydratase (n-C12:0) (EC 2.3.1.85), encoded by CGL_RS01515.
- H+ + NADH + trans-Dodec-2-enoyl-[acyl-carrier protein] → Dodecanoyl-ACP (n-C12:0ACP) + NAD+ in the cytosol. enoyl-[acyl-carrier-protein] reductase (NADH) (n-C12:0) (EC 1.3.1.9), encoded by CGL_RS03590.
- Dodecanoyl-ACP (n-C12:0ACP) + H+ + Malonyl-[acyl-carrier protein] → 3-Oxotetradecanoyl-[acyl-carrier protein] + acyl carrier protein + CO2 in the cytosol. 3-oxoacyl-[acyl-carrier-protein] synthase (n-C14:0) (EC 2.3.1.41), encoded by acpS or CGL_RS13375 or Cgl2872.
- 3-Oxotetradecanoyl-[acyl-carrier protein] + H+ + NADPH ⇌ (R)-3-Hydroxytetradecanoyl-[acyl-carrier protein] + NADP+ in the cytosol. 3-oxoacyl-[acyl-carrier-protein] reductase (n-C14:0) (EC 1.1.1.100), encoded by CGL_RS01500 and CGL_RS03705.
- (R)-3-Hydroxytetradecanoyl-[acyl-carrier protein] → H2O + trans-Tetradec-2-enoyl-[acyl-carrier protein] in the cytosol. 3-hydroxyacyl-[acyl-carrier-protein] dehydratase (n-C14:0) (EC 2.3.1.85), encoded by CGL_RS01515.
- H+ + NADH + trans-Tetradec-2-enoyl-[acyl-carrier protein] → Myristoyl-ACP (n-C14:0ACP) + NAD+ in the cytosol. enoyl-[acyl-carrier-protein] reductase (NADH) (n-C14:0) (EC 1.3.1.9), encoded by CGL_RS03590.
- H+ + Malonyl-[acyl-carrier protein] + Myristoyl-ACP (n-C14:0ACP) → 3-Oxohexadecanoyl-[acyl-carrier protein] + acyl carrier protein + CO2 in the cytosol. 3-oxoacyl-[acyl-carrier-protein] synthase (n-C16:0) (EC 2.3.1.86), encoded by acpS or CGL_RS13375 or Cgl2872.
- 3-Oxohexadecanoyl-[acyl-carrier protein] + H+ + NADPH ⇌ R-3-hydroxypalmitoyl-[acyl-carrier protein] + NADP+ in the cytosol. 3-oxoacyl-[acyl-carrier-protein] reductase (n-C16:0) (EC 1.1.1.100), encoded by CGL_RS01500 and CGL_RS03705.
- R-3-hydroxypalmitoyl-[acyl-carrier protein] → H2O + trans-Hexadec-2-enoyl-[acyl-carrier protein] in the cytosol. 3-hydroxyacyl-[acyl-carrier-protein] dehydratase (n-C16:0) (EC 2.3.1.85), encoded by CGL_RS01515.
- H+ + NADH + trans-Hexadec-2-enoyl-[acyl-carrier protein] → NAD+ + Palmitoyl-ACP (n-C16:0ACP) in the cytosol. enoyl-[acyl-carrier-protein] reductase (NADH) (n-C16:0) (EC 1.3.1.9), encoded by CGL_RS03590.
- H+ + Malonyl-[acyl-carrier protein] + Palmitoyl-ACP (n-C16:0ACP) → 3-Oxooctadecanoyl-[acyl-carrier protein] + acyl carrier protein + CO2 in the cytosol. 3-oxoacyl-[acyl-carrier-protein] synthase (n-C18:0) (EC 2.3.1.41), encoded by acpS or CGL_RS13375 or Cgl2872.
- 3-Oxooctadecanoyl-[acyl-carrier protein] + H+ + NADPH ⇌ (R)-3-Hydroxyoctadecanoyl-[acyl-carrier protein] + NADP+ in the cytosol. 3-oxoacyl-[acyl-carrier-protein] reductase (n-C18:0) (EC 1.1.1.100), encoded by CGL_RS01500 and CGL_RS03705.
- (R)-3-Hydroxyoctadecanoyl-[acyl-carrier protein] → H2O + trans-octadec-2-enoyl-[acyl-carrier protein] in the cytosol. 3-hydroxyacyl-[acyl-carrier-protein] dehydratase (n-C18:0) (EC 2.3.1.85), encoded by CGL_RS01515.
- H+ + NADH + trans-octadec-2-enoyl-[acyl-carrier protein] → NAD+ + Octadecanoyl-ACP (n-C18:0ACP) in the cytosol. enoyl-[acyl-carrier-protein] reductase (NADH) (n-C18:0) (EC 1.3.1.9), encoded by CGL_RS03590.
- H+ + NADPH + trans-octadec-2-enoyl-[acyl-carrier protein] → NADP+ + Octadecanoyl-ACP (n-C18:0ACP) in the cytosol. enoyl-[acyl-carrier-protein] reductase (NADPH) (n-C18:0) (EC 1.3.1.10), encoded by CGL_RS03590.
- acyl carrier protein + ATP + tetradecanoate (n-C14:0) → AMP + Myristoyl-ACP (n-C14:0ACP) + Diphosphate in the cytosol. acyl-[acyl-carrier-protein] synthetase (n-C14:0) (EC 6.2.1.20), encoded by acpS or CGL_RS13375 or Cgl2872.
- H2O + Myristoyl-ACP (n-C14:0ACP) → acyl carrier protein + H+ + tetradecanoate (n-C14:0) in the cytosol. fatty-acyl-ACP hydrolase (EC 3.1.2.14), encoded by Cgl2254 or CGL_RS01555.
- acyl carrier protein + ATP + tetradecenoate (n-C14:1) → AMP + Diphosphate + cis-tetradec-7-enoyl-[acyl-carrier protein] (n-C14:1) in the cytosol. acyl-[acyl-carrier-protein] synthetase  (n-C14:1) (EC 6.2.1.20), encoded by acpS or CGL_RS13375 or Cgl2872.
- H+ + Malonyl-[acyl-carrier protein] + cis-tetradec-7-enoyl-[acyl-carrier protein] (n-C14:1) → 3-oxo-cis-palm-9-eoyl-[acyl-carrier protein] + acyl carrier protein + CO2 in the cytosol. 3-oxoacyl-[acyl-carrier-protein] synthase (n-C16:1) (EC 2.3.1.41), encoded by acpS or CGL_RS13375 or Cgl2872.
- 3-oxo-cis-palm-9-eoyl-[acyl-carrier protein] + H+ + NADPH → (R)-3-hydroxy-cis-palm-9-eoyl-[acyl-carrier protein] + NADP+ in the cytosol. 3-oxoacyl-[acyl-carrier-protein] reductase (n-C16:1) (EC 1.1.1.100), encoded by CGL_RS01500 and CGL_RS03705.
- (R)-3-hydroxy-cis-palm-9-eoyl-[acyl-carrier protein] → H2O + trans-3-cis-9-palmitoleoyl-[acyl-carrier protein] in the cytosol. 3-hydroxyacyl-[acyl-carrier-protein] dehydratase (n-C16:1) (EC 2.3.1.85), encoded by CGL_RS01515.
- H+ + NADH + trans-3-cis-9-palmitoleoyl-[acyl-carrier protein] → cis-hexadec-9-enoyl-[acyl-carrier protein] (n-C16:1) + NAD+ in the cytosol. enoyl-[acyl-carrier-protein] reductase (NADH) (n-C16:1) (EC 1.3.1.9), encoded by CGL_RS03590.
- H+ + cis-hexadec-9-enoyl-[acyl-carrier protein] (n-C16:1) + Malonyl-[acyl-carrier protein] → 3-oxo-cis-vacc-11-enoyl-[acyl-carrier protein] + acyl carrier protein + CO2 in the cytosol. 3-oxoacyl-[acyl-carrier-protein] synthase (n-C18:1) (EC 2.3.1.179), encoded by acpS or CGL_RS13375 or Cgl2872.
- 3-oxo-cis-vacc-11-enoyl-[acyl-carrier protein] + H+ + NADPH → (R)-3-hydroxy-cis-vacc-11-enoyl-[acyl-carrier protein] + NADP+ in the cytosol. 3-oxoacyl-[acyl-carrier-protein] reductase (n-C18:1) (EC 1.1.1.100), encoded by CGL_RS01500 and CGL_RS03705.
- (R)-3-hydroxy-cis-vacc-11-enoyl-[acyl-carrier protein] → H2O + trans-3-cis-11-vacceoyl-[acyl-carrier protein] in the cytosol. 3-hydroxyacyl-[acyl-carrier-protein] dehydratase (n-C18:1) (EC 2.3.1.85), encoded by CGL_RS01515.
- H+ + NADH + trans-3-cis-11-vacceoyl-[acyl-carrier protein] → NAD+ + cis-octadec-11-enoyl-[acyl-carrier protein] (n-C18:1) in the cytosol. enoyl-[acyl-carrier-protein] reductase (NADH) (n-C18:1) (EC 1.3.1.9), encoded by CGL_RS03590.
- H+ + NADPH + trans-3-cis-11-vacceoyl-[acyl-carrier protein] → NADP+ + cis-octadec-11-enoyl-[acyl-carrier protein] (n-C18:1) in the cytosol. enoyl-[acyl-carrier-protein] reductase (NADPH) (n-C18:1) (EC 1.3.1.10), encoded by CGL_RS03590.
- acyl carrier protein + ATP + Hexadecanoate (n-C16:0) → AMP + Palmitoyl-ACP (n-C16:0ACP) + Diphosphate in the cytosol. acyl-[acyl-carrier-protein] synthetase  (n-C16:0) (EC 6.2.1.20), encoded by acpS or CGL_RS13375 or Cgl2872.
- H2O + Palmitoyl-ACP (n-C16:0ACP) → acyl carrier protein + H+ + Hexadecanoate (n-C16:0) in the cytosol. fatty-acyl-ACP hydrolase (EC 3.1.2.14), encoded by Cgl2254 or CGL_RS01555.
- acyl carrier protein + ATP + Hexadecenoate (n-C16:1) → AMP + cis-hexadec-9-enoyl-[acyl-carrier protein] (n-C16:1) + Diphosphate in the cytosol. acyl-[acyl-carrier-protein] synthetase  (n-C16:1), encoded by acpS or CGL_RS13375 or Cgl2872.
- H2O + cis-hexadec-9-enoyl-[acyl-carrier protein] (n-C16:1) → acyl carrier protein + H+ + Hexadecenoate (n-C16:1) in the cytosol. fatty-acyl-ACP hydrolase (EC 3.1.2.14), encoded by Cgl2254 or CGL_RS01555.
- acyl carrier protein + ATP + octadecenoate (n-C18:1) → AMP + cis-octadec-11-enoyl-[acyl-carrier protein] (n-C18:1) + Diphosphate in the cytosol. acyl-[acyl-carrier-protein] synthetase  (n-C18:1), encoded by acpS or CGL_RS13375 or Cgl2872.
- acyl carrier protein + ATP + octadecanoate (n-C18:0) → AMP + Octadecanoyl-ACP (n-C18:0ACP) + Diphosphate in the cytosol. acyl-[acyl-carrier-protein] synthetase  (n-C18:0) (EC 6.2.1.20), encoded by acpS or CGL_RS13375 or Cgl2872.
- acyl carrier protein + ATP + Dodecanoate (n-C12:0) → AMP + Dodecanoyl-ACP (n-C12:0ACP) + Diphosphate in the cytosol. acyl-[acyl-carrier-protein] synthetase  (n-C12:0) (EC 6.2.1.), encoded by acpS or CGL_RS13375 or Cgl2872.
- Dodecanoyl-ACP (n-C12:0ACP) + H2O → acyl carrier protein + Dodecanoate (n-C12:0) + H+ in the cytosol. fatty-acyl-ACP hydrolase (EC 3.1.2.14), encoded by Cgl2254 or CGL_RS01555.
- acyl carrier protein + ATP + Decanoate (n-C10:0) → AMP + Decanoyl-ACP (n-C10:0ACP) + Diphosphate in the cytosol. acyl-[acyl-carrier-protein] synthetase  (n-C10:0) (EC 6.2.1.20), encoded by acpS or CGL_RS13375 or Cgl2872.
- Decanoyl-ACP (n-C10:0ACP) + H2O → acyl carrier protein + Decanoate (n-C10:0) + H+ in the cytosol. fatty-acyl-ACP hydrolase (EC 3.1.2.14), encoded by Cgl2254 or CGL_RS01555.
- acyl carrier protein + ATP + octanoate (n-C8:0) → AMP + Octanoyl-ACP (n-C8:0ACP) + Diphosphate in the cytosol. acyl-[acyl-carrier-protein] synthetase  (n-C8:0) (EC 6.2.1.20), encoded by acpS or CGL_RS13375 or Cgl2872.
- H2O + Octanoyl-ACP (n-C8:0ACP) → acyl carrier protein + H+ + octanoate (n-C8:0) in the cytosol. fatty-acyl-ACP hydrolase (EC 3.1.2.14), encoded by Cgl2254 or CGL_RS01555.
- H+ + NADPH + trans-3-cis-9-palmitoleoyl-[acyl-carrier protein] → cis-hexadec-9-enoyl-[acyl-carrier protein] (n-C16:1) + NADP+ in the cytosol. enoyl-[acyl-carrier-protein] reductase (NADPH) (n-C16:1) (EC 1.3.1.10), encoded by CGL_RS03590.
- H2O + cis-tetradec-7-enoyl-[acyl-carrier protein] (n-C14:1) → acyl carrier protein + H+ + tetradecenoate (n-C14:1) in the cytosol. fatty-acyl-ACP hydrolase (EC 3.1.2.14), encoded by Cgl2254 or CGL_RS01555.
- H+ + NADPH + trans-Hexadec-2-enoyl-[acyl-carrier protein] → NADP+ + Palmitoyl-ACP (n-C16:0ACP) in the cytosol. enoyl-[acyl-carrier-protein] reductase (NADPH) (n-C16:0) (EC 1.3.1.10), encoded by CGL_RS03590.
- H+ + NADPH + trans-Tetradec-2-enoyl-[acyl-carrier protein] → Myristoyl-ACP (n-C14:0ACP) + NADP+ in the cytosol. enoyl-[acyl-carrier-protein] reductase (NADPH) (n-C14:0) (EC 1.3.1.10), encoded by CGL_RS03590.
- H+ + NADPH + trans-Dodec-2-enoyl-[acyl-carrier protein] → Dodecanoyl-ACP (n-C12:0ACP) + NADP+ in the cytosol. enoyl-[acyl-carrier-protein] reductase (NADPH) (n-C12:0) (EC 1.3.1.10), encoded by CGL_RS03590.
- H+ + NADPH + trans-Dec-2-enoyl-[acyl-carrier protein] → Decanoyl-ACP (n-C10:0ACP) + NADP+ in the cytosol. enoyl-[acyl-carrier-protein] reductase (NADPH) (n-C10:0) (EC 1.3.1.10), encoded by CGL_RS03590.
- trans-Dec-2-enoyl-[acyl-carrier protein] ⇌ cis-dec-3-enoyl-[acyl-carrier protein] (n-C10:1) in the cytosol. trans-2-decenoyl-ACP isomerase, no gene assigned.
- cis-dec-3-enoyl-[acyl-carrier protein] (n-C10:1) + H+ + Malonyl-[acyl-carrier protein] → 3-oxo-cis-dodec-5-enoyl-[acyl-carrier protein] + acyl carrier protein + CO2 in the cytosol. 3-oxoacyl-[acyl-carrier-protein] synthase (n-C12:1) (EC 2.3.1.41), encoded by acpS or CGL_RS13375 or Cgl2872.
- 3-oxo-cis-dodec-5-enoyl-[acyl-carrier protein] + H+ + NADPH → (R)-3-hydroxy-cis-dodec-5-enoyl-[acyl-carrier protein] + NADP+ in the cytosol. 3-oxoacyl-[acyl-carrier-protein] reductase (n-C12:1) (EC 1.1.1.100), encoded by CGL_RS01500 and CGL_RS03705.
- (R)-3-hydroxy-cis-dodec-5-enoyl-[acyl-carrier protein] → H2O + trans-3-cis-5-dodecenoyl-[acyl-carrier protein] in the cytosol. 3-hydroxyacyl-[acyl-carrier-protein] dehydratase (n-C12:1) (EC 2.3.1.85), encoded by CGL_RS01515.
- H+ + NADH + trans-3-cis-5-dodecenoyl-[acyl-carrier protein] → cis-dodec-5-enoyl-[acyl-carrier protein] (n-C12:1) + NAD+ in the cytosol. enoyl-[acyl-carrier-protein] reductase (NADH) (n-C12:1) (EC 1.3.1.9), encoded by CGL_RS03590.
- cis-dodec-5-enoyl-[acyl-carrier protein] (n-C12:1) + H+ + Malonyl-[acyl-carrier protein] → 3-oxo-cis-myristol-7-eoyl-[acyl-carrier protein] + acyl carrier protein + CO2 in the cytosol. 3-oxoacyl-[acyl-carrier-protein] synthase (n-C14:1) (EC 2.3.1.41), encoded by acpS or CGL_RS13375 or Cgl2872.
- 3-oxo-cis-myristol-7-eoyl-[acyl-carrier protein] + H+ + NADPH → (R)-3-hydroxy-cis-myristol-7-eoyl-[acyl-carrier protein] + NADP+ in the cytosol. 3-oxoacyl-[acyl-carrier-protein] reductase (n-C14:1) (EC 1.1.1.100), encoded by CGL_RS01500 and CGL_RS03705.
- (R)-3-hydroxy-cis-myristol-7-eoyl-[acyl-carrier protein] → H2O + trans-3-cis-7-myristoleoyl-[acyl-carrier protein] in the cytosol. 3-hydroxyacyl-[acyl-carrier-protein] dehydratase (n-C14:1) (EC 2.3.1.85), encoded by CGL_RS01515.
- H+ + NADH + trans-3-cis-7-myristoleoyl-[acyl-carrier protein] → NAD+ + cis-tetradec-7-enoyl-[acyl-carrier protein] (n-C14:1) in the cytosol. enoyl-[acyl-carrier-protein] reductase (NADH) (n-C14:1) (EC 1.3.1.9), encoded by CGL_RS03590.
- H+ + NADPH + trans-3-cis-7-myristoleoyl-[acyl-carrier protein] → NADP+ + cis-tetradec-7-enoyl-[acyl-carrier protein] (n-C14:1) in the cytosol. enoyl-[acyl-carrier-protein] reductase (NADPH) (n-C14:1) (EC 1.3.1.10), encoded by CGL_RS03590.
- H+ + NADPH + trans-3-cis-5-dodecenoyl-[acyl-carrier protein] → cis-dodec-5-enoyl-[acyl-carrier protein] (n-C12:1) + NADP+ in the cytosol. enoyl-[acyl-carrier-protein] reductase (NADPH) (n-C12:1) (EC 1.3.1.10), encoded by CGL_RS03590.
- H+ + NADPH + trans-Oct-2-enoyl-[acyl-carrier protein] → NADP+ + Octanoyl-ACP (n-C8:0ACP) in the cytosol. enoyl-[acyl-carrier-protein] reductase (NADPH) (n-C8:0) (EC 1.3.1.10), encoded by CGL_RS03590.
- H+ + NADPH + trans-Hex-2-enoyl-[acyl-carrier protein] → Hexanoyl-ACP (n-C6:0ACP) + NADP+ in the cytosol. enoyl-[acyl-carrier-protein] reductase (NADPH) (n-C6:0) (EC 1.3.1.10), encoded by CGL_RS03590.
- But-2-enoyl-[acyl-carrier protein] + H+ + NADPH → Butyryl-ACP (n-C4:0ACP) + NADP+ in the cytosol. enoyl-[acyl-carrier-protein] reductase (NADPH) (n-C4:0) (EC 1.3.1.10), encoded by CGL_RS03590.
- 2 D-Alanine + ATP ⇌ ADP + D-Alanyl-D-alanine + H+ + Phosphate in the cytosol. D-alanine-D-alanine ligase (reversible) (EC 6.3.2.4), encoded by CGL_RS06575.
- D-Alanyl-D-alanine + ATP + UDP-N-acetylmuramoyl-L-alanyl-D-gamma-glutamyl-meso-2,6-diaminopimelate → ADP + H+ + Phosphate + UDP-N-acetylmuramoyl-L-alanyl-D-glutamyl-meso-2,6-diaminopimeloyl-D-alanyl-D-alanine in the cytosol. UDP-N-acetylmuramoyl-L-alanyl-D-glutamyl-meso-2,6-diaminopimeloyl-D-alanyl-D-alanine synthetase (EC 6.3.2.10), encoded by CGL_RS10735.
- Undecaprenyl phosphate + UDP-N-acetylmuramoyl-L-alanyl-D-glutamyl-meso-2,6-diaminopimeloyl-D-alanyl-D-alanine ⇌ Undecaprenyl-diphospho-N-acetylmuramoyl-L-alanyl-D-glutamyl-meso-2,6-diaminopimeloyl-D-alanyl-D-alanine + UMP in the cytosol. phospho-N-acetylmuramoyl-pentapeptide-transferase (meso-2,6-diaminopimelate) (EC 2.7.8.13), encoded by mraY.
- UDP-N-acetyl-D-glucosamine + Undecaprenyl-diphospho-N-acetylmuramoyl-L-alanyl-D-glutamyl-meso-2,6-diaminopimeloyl-D-alanyl-D-alanine → H+ + Undecaprenyl-diphospho-N-acetylmuramoyl-(N-acetylglucosamine)-L-ala-D-glu-meso-2,6-diaminopimeloyl-D-ala-D-ala + UDP in the cytosol. UDP-N-acetylglucosamine-N-acetylmuramyl-(pentapeptide)pyrophosphoryl-undecaprenol N-acetylglucosamine transferase (EC 2.4.1.227), encoded by Cgl2158.
- ATP [cytosol] + CoA [cytosol] + Decanoate (n-C10:0) [extracellular space] + H+ [extracellular space] → AMP [cytosol] + Decanoyl-CoA (n-C10:0CoA) [cytosol] + H+ [cytosol] + Diphosphate [cytosol]. fatty-acid-CoA ligase (decanoate transport via vectoral Co-A coupling) (EC 6.2.1.3), encoded by (CGL_RS02045 and CGL_RS11385) or 0341.
- ATP [cytosol] + CoA [cytosol] + Dodecanoate (n-C12:0) [extracellular space] + H+ [extracellular space] → AMP [cytosol] + Dodecanoyl-CoA (n-C12:0CoA) [cytosol] + H+ [cytosol] + Diphosphate [cytosol]. fatty-acid-CoA ligase (dodecanoate transport via vectoral Co-A coupling) (EC 6.2.1.3), encoded by (CGL_RS02045 and CGL_RS11385) or 0341.
- ATP [cytosol] + CoA [cytosol] + H+ [extracellular space] + tetradecanoate (n-C14:0) [extracellular space] → AMP [cytosol] + H+ [cytosol] + Diphosphate [cytosol] + Tetradecanoyl-CoA (n-C14:0CoA) [cytosol]. fatty-acid-CoA ligase (tetradecanoate transport via vectoral Co-A coupling) (EC 6.2.1.3), encoded by (CGL_RS02045 and CGL_RS11385) or 0341.
- ATP [cytosol] + CoA [cytosol] + H+ [extracellular space] + tetradecenoate (n-C14:1) [extracellular space] → AMP [cytosol] + H+ [cytosol] + Diphosphate [cytosol] + Tetradecenoyl-CoA (n-C14:1CoA) [cytosol]. fatty-acid-CoA ligase (tetradecenoate transport via vectoral Co-A coupling) (EC 6.2.1.3), encoded by (CGL_RS02045 and CGL_RS11385) or 0341.
- ATP [cytosol] + CoA [cytosol] + H+ [extracellular space] + Hexadecanoate (n-C16:0) [extracellular space] → AMP [cytosol] + H+ [cytosol] + Palmitoyl-CoA (n-C16:0CoA) [cytosol] + Diphosphate [cytosol]. fatty-acid-CoA ligase (hexadecanoate transport via vectoral Co-A coupling) (EC 6.2.1.3), encoded by (CGL_RS02045 and CGL_RS11385) or 0341.
- ATP [cytosol] + CoA [cytosol] + H+ [extracellular space] + Hexadecenoate (n-C16:1) [extracellular space] → AMP [cytosol] + H+ [cytosol] + Hexadecenoyl-CoA (n-C16:1CoA) [cytosol] + Diphosphate [cytosol]. fatty-acid-CoA ligase (hexadecenoate transport via vectoral Co-A coupling) (EC 6.2.1.3), encoded by (CGL_RS02045 and CGL_RS11385) or 0341.
- ATP [cytosol] + CoA [cytosol] + H+ [extracellular space] + octadecanoate (n-C18:0) [extracellular space] → AMP [cytosol] + H+ [cytosol] + Diphosphate [cytosol] + Stearoyl-CoA (n-C18:0CoA) [cytosol]. fatty-acid-CoA ligase (octadecanoate transport via vectoral Co-A coupling) (EC 6.2.1.3), encoded by (CGL_RS02045 and CGL_RS11385) or 0341.
- ATP [cytosol] + CoA [cytosol] + H+ [extracellular space] + octadecenoate (n-C18:1) [extracellular space] → AMP [cytosol] + H+ [cytosol] + Octadecenoyl-CoA (n-C18:1CoA) [cytosol] + Diphosphate [cytosol]. fatty-acid-CoA ligase (octadecenoate transport via vectoral Co-A coupling) (EC 6.2.1.3), encoded by (CGL_RS02045 and CGL_RS11385) or 0341.
- ATP [cytosol] + CoA [cytosol] + H+ [extracellular space] + Hexanoate (n-C6:0) [extracellular space] → AMP [cytosol] + H+ [cytosol] + Hexanoyl-CoA (n-C6:0CoA) [cytosol] + Diphosphate [cytosol]. fatty-acid-CoA ligase (hexanoate transport via vectoral Co-A coupling) (EC 6.2.1.3), encoded by (CGL_RS02045 and CGL_RS11385) or 0341.
- ATP [cytosol] + CoA [cytosol] + H+ [extracellular space] + octanoate (n-C8:0) [extracellular space] → AMP [cytosol] + H+ [cytosol] + Octanoyl-CoA (n-C8:0CoA) [cytosol] + Diphosphate [cytosol]. fatty-acid-CoA ligase (octanoate transport via vectoral Co-A coupling) (EC 6.2.1.3), encoded by (CGL_RS02045 and CGL_RS11385) or 0341.
- Acetyl-CoA + D-Glucosamine 1-phosphate → N-Acetyl-D-glucosamine 1-phosphate + CoA + H+ in the cytosol. glucosamine-1-phosphate N-acetyltransferase (EC 2.3.1.157), encoded by glmU.
- N-Acetyl-D-glucosamine 1-phosphate + H+ + UTP → Diphosphate + UDP-N-acetyl-D-glucosamine in the cytosol. UDP-N-acetylglucosamine diphosphorylase (EC 2.3.1.157), encoded by glmU.
- Phosphoenolpyruvate + UDP-N-acetyl-D-glucosamine → Phosphate + UDP-N-acetyl-3-O-(1-carboxyvinyl)-D-glucosamine in the cytosol. UDP-N-acetylglucosamine 1-carboxyvinyltransferase (EC 2.5.1.7), encoded by CGL_RS01830 or murA.
- D-Fructose 6-phosphate + L-Glutamine → D-Glucosamine 6-phosphate + L-Glutamate in the cytosol. glutamine-fructose-6-phosphate transaminase (EC 2.6.1.16), encoded by glmS.
- D-Glucosamine 1-phosphate ⇌ D-Glucosamine 6-phosphate in the cytosol. phosphoglucosamine mutase (EC 5.4.2.10), encoded by glmM.
- D-Glutamate ⇌ L-Glutamate in the cytosol. glutamate racemase (EC 5.1.1.3), encoded by Cgl2509.
- H2O + 1D-myo-Inositol 1-phosphate → myo-Inositol + Phosphate in the cytosol. myo-inositol 1-phosphatase (EC 3.1.3.25), encoded by Cgl1909 or CGL_RS10395.
- L-Alanine + ATP + UDP-N-acetylmuramate → ADP + H+ + Phosphate + UDP-N-acetylmuramoyl-L-alanine in the cytosol. UDP-N-acetylmuramoyl-L-alanine synthetase (EC 6.3.2.8), encoded by Cgl2157.
- ATP + D-Glutamate + UDP-N-acetylmuramoyl-L-alanine → ADP + H+ + Phosphate + UDP-N-acetylmuramoyl-L-alanyl-D-glutamate in the cytosol. UDP-N-acetylmuramoyl-L-alanyl-D-glutamate synthetase (EC 6.3.2.9), encoded by Cgl2160.
- meso-2,6-Diaminoheptanedioate + ATP + UDP-N-acetylmuramoyl-L-alanyl-D-glutamate → ADP + H+ + Phosphate + UDP-N-acetylmuramoyl-L-alanyl-D-gamma-glutamyl-meso-2,6-diaminopimelate in the cytosol. UDP-N-acetylmuramoyl-L-alanyl-D-glutamyl-meso-2,6-diaminopimelate synthetase (EC 6.3.2.13), encoded by Cgl2163.
- H2O + Undecaprenyl diphosphate → H+ + Phosphate + Undecaprenyl phosphate in the cytosol. undecaprenyl-diphosphatase (EC 3.6.1.27), encoded by CGL_RS07590.
- UDPgalactose → UDP-D-galacto-1,4-furanose in the cytosol. UDPgalactopyranose mutase (EC 5.4.99.9), encoded by glf.
- dTTP + D-Glucose 1-phosphate + H+ ⇌ dTDPglucose + Diphosphate in the cytosol. glucose-1-phosphate thymidylyltransferase (EC 2.7.7.24), encoded by rfbA or Cgl0742.
- dTDPglucose → dTDP-4-dehydro-6-deoxy-D-glucose + H2O in the cytosol. dTDPglucose 4,6-dehydratase (EC 4.2.1.46), encoded by CGL_RS01685 and Cgl0334 and CGL_RS01805.
- D-Glucose 1-phosphate + H+ + UTP ⇌ Diphosphate + UDPglucose in the cytosol. UTP-glucose-1-phosphate uridylyltransferase (irreversible) (EC 2.7.7.9), encoded by CGL_RS01885 or Cgl0882.
- H2O + 2 NAD+ + UDPglucose → 3 H+ + 2 NADH + UDP-D-glucuronate in the cytosol. UDPglucose 6-dehydrogenase (EC 1.1.1.22), encoded by CGL_RS01860 or CGL_RS14185.